Sco4_ver4 (Streptomyces_coelicolor-GEM), a genome-scale metabolic model of Streptomyces coelicolor A3(2): subsystems with one or two reactions (part 1 of 3)

1. glyoxalate carboligase, EC 4.1.1.47
   H+ + 2 Glyoxylate -> CO2 + 2-Hydroxy-3-oxopropanoate  (cytoplasm)
   Genes: x(1005)
2. glycerate kinase, EC 2.7.1.31
   ATP + (R)-Glycerate -> H+ + ADP + 3-Phospho-D-glycerate  (cytoplasm)
   Genes: x(326) or or or x(1043)
Subsystem: Glyoxylate Metabolism

1. acetone 1-monooxygenase
   H+ + O2 + NADH + acetone -> H2O + NAD+ + acetol  (cytoplasm)
   Genes: SCO0103
   Evidence: PMID 12637544
Subsystem: propane degradation II

1. L-fuculose-phosphate aldolase;fuculose-1-phosphate aldolase, EC 4.1.2.17
   L-fuculose 1-phosphate <-> Dihydroxyacetone phosphate + L-Lactaldehyde  (cytoplasm)
   Genes: SCO1844
Subsystem: fucose degradation;lactate biosynthesis (archaea)

1. trehalose-6-phosphate hydrolase, EC 3.2.1.93
   H2O + alpha,alpha'-Trehalose 6-phosphate -> D-Glucose 6-phosphate + D-Glucose  (cytoplasm)
   Genes: SCO7010 or SCO2228 or SCO3780
Subsystem: trehalose degradation I (low osmolarity)

1. propane 2-monooxygenase, EC 1.14.13.227
   H+ + O2 + NADH + propane -> H2O + NAD+ + propan-2-ol  (cytoplasm)
   Genes: SCO0103
   Evidence: PMID 12637544
2. propan-2-ol dehydrogenase;isopropanol dehydrogenase
   NAD+ + propan-2-ol <-> H+ + NADH + acetone  (cytoplasm)
   Genes: SCO6706 or SCO0179 or SCO1174 or SCO7362 or SCO4055 or SCO0259
Subsystem: propane degradation II;propane degradation I

1. dihydroxyacetone kinase, EC 2.7.1.121
   Dihydroxyacetone + Phosphoenolpyruvate -> Pyruvate + Dihydroxyacetone phosphate  (cytoplasm)
   Genes: SCO7072 or SCO7073
Subsystem: glycerol degradation V

1. benzoylformate carboxy-lyase, EC 4.1.1.7
   H+ + phenylglyoxylate -> CO2 + benzaldehyde  (cytoplasm)
   Genes: SCO7437
Subsystem: mandelate degradation I

1. N6-L-threonylcarbamoyladenine synthase, EC 2.3.1.234
   L-threonylcarbamoyladenylate + 16S -rRNA adenine -> AMP + N6-L-threonylcarbamoyladenine37-tRNAs  (cytoplasm)
   Genes: SCO4752
Subsystem: N6-L-threonylcarbamoyladenosine37-modified tRNA biosynthesis

1. 4-hydroxybutyrate:CoA ligase (ADP-forming)
   CoA + ATP + 4-hydroxybutanoate -> ADP + Phosphate + 4-hydroxybutanoyl-CoA  (cytoplasm)
   Genes: SCO5842 or SCO6582
Subsystem: crotonyl-CoA/ethylmalonyl-CoA/hydroxybutyryl-CoA cycle (engineered)

1. dihydropyrimidase;5,6-dihydrouracil dihydropyrimidinase;dihydrouracil hydrolase;dihydrouracil amidohydrolase, EC 3.5.2.2
   H2O + 5,6-dihydrouracil <-> H+ + 3-ureidopropanoate  (cytoplasm)
   Genes: SCO6415
2. beta-ureidopropionase;beta-alanine synthase, EC 3.5.1.6
   2 H+ + H2O + 3-ureidopropanoate -> CO2 + Ammonium + beta-Alanine  (cytoplasm)
   Genes: SCO6414 or SCO6411
Subsystem: uracil degradation I (reductive)

1. carboxynorspermidine dehydrogenase, EC 1.5.1.43
   NADPH + H+ + L-Aspartate 4-semialdehyde + propane-1,3-diamine -> NADP+ + H2O + carboxynorspermidine  (cytoplasm)
   Genes: SCO7644
Subsystem: norspermidine biosynthesis

1. streptomycin 6-kinase, EC 2.7.1.72
   ATP + streptomycin -> H+ + ADP + streptomycin 6-phosphate  (cytoplasm)
   Genes: SCO5700 or SCO4264
Subsystem: streptomycin biosynthesis

1. histidinol dehydrogenase
   NAD+ + L-Histidinol <-> H+ + NADH + histidinal  (cytoplasm)
   Genes: SCO2054
   Evidence: PMID 8037463, 22303266
2. histidinal dehydrogenase;histidinol dehydrogenase
   H2O + NAD+ + histidinal -> 2 H+ + NADH + L-Histidine  (cytoplasm)
   Genes: SCO2054
   Evidence: PMID 8037463, 22303266
Subsystem: L-histidine biosynthesis

1. (S,S)-butanediol dehydrogenase;[(S,S)-2,3-butanediol-forming]-(S)-acetoin reductase;(S)-acetoin reductase [(S,S)-2,3-butanediol forming];[(S)-acetoin forming]-(S,S)-2,3-butanediol dehydrogenase, EC 1.1.1.76
   NAD+ + (S,S)-2,3-butanediol <-> H+ + NADH + (S)-acetoin  (cytoplasm)
   Genes: SCO0256
Subsystem: (S,S)-butanediol degradation;(S,S)-butanediol biosynthesis

1. succinate semialdehyde dehydrogenase;succinate-semialdehyde dehydrogenase (NAD+);succinate semialdehyde dehydrogenase, NAD+-dependent, EC 1.2.1.24
   H2O + NAD+ + Succinic semialdehyde -> 2 H+ + NADH + Succinate  (cytoplasm)
   Genes: SCO6587 or SCO0907
Subsystem: 4-aminobutanoate degradation IV;GABA shunt;4-aminobutanoate degradation I;L-glutamate degradation IV

1. decaprenylphospho-beta-D-ribofuranose 2-dehydrogenase, EC 1.1.98.3
   H+ + FAD + trans,octacis-decaprenylphospho-beta-D-ribofuranose -> FADH2 + trans,octacis-decaprenylphospho-beta-D-erythro-pentofuranosid-2-ulose  (cytoplasm)
   Genes: SCO4842
2. decaprenyl-phosphoryl-2-keto-beta-D-erythro-pentofuranose reductase;decaprenylphospho-beta-D-erythro-pentofuranosid-2-ulose 2-reductase, EC 1.1.1.333
   H+ + NADH + trans,octacis-decaprenylphospho-beta-D-erythro-pentofuranosid-2-ulose -> NAD+ + trans,octacis-decaprenylphospho-beta-D-arabinofuranose  (cytoplasm)
   Genes: SCO4841
Subsystem: mycolyl-arabinogalactan-peptidoglycan complex biosynthesis

1. 4-sulfobenzyl alcohol dehydrogenase, EC 1.1.1.257
   NAD+ + 4-sulfobenzyl alcohol <-> H+ + NADH + 4-sulfobenzaldehyde  (cytoplasm)
   Genes: SCO2477
2. 4-sulfobenzaldehyde dehydrogenase, EC 1.2.1.62
   H2O + NAD+ + 4-sulfobenzaldehyde <-> 2 H+ + NADH + 4-sulfobenzoate  (cytoplasm)
   Genes: SCO1207 or SCO6998
Subsystem: 4-toluenesulfonate degradation I

1. D-galactarolactone cycloisomerase, EC 5.5.1.27
   D-galactaro-1,4-lactone -> H+ + 5-Dehydro-4-deoxy-D-glucarate  (cytoplasm)
   Genes: SCO7570
   Evidence: PMID 22493433
2. D-galacturonate dehydrogenase, EC 1.1.1.203
   NAD+ + beta-D-galacturonate -> H+ + NADH + D-galactaro-1,5-lactone  (cytoplasm)
   Genes: SCO1896
   Evidence: PMID 22493433
Subsystem: D-galacturonate degradation II

1. guanidinobutyrase;guanidinobutyrate amidinohydrolase, EC 3.5.3.7
   H2O + 4-guanidinobutanoate -> 4-Aminobutanoate + Urea  (cytoplasm)
   Genes: SCO2770
Subsystem: L-arginine degradation XII;L-arginine degradation IX (arginine:pyruvate transaminase pathway);L-arginine degradation VIII (arginine oxidase pathway);L-arginine degradation X (arginine monooxygenase pathway)

1. dTDP-4-oxo-2,6-dideoxy-D-glucose 3-C-methyltransferase
   S-Adenosyl-L-methionine + dTDP-4-dehydro-2,6-dideoxy-alpha-D-threo-hexopyranose -> H+ + S-Adenosyl-L-homocysteine + dTDP-4-dehydro-3-C-methyl-2,6-dideoxy-alpha-D-glucose  (cytoplasm)
   Genes: SCO0392
2. dTDP-4-oxo-2,6-dideoxy-D-glucose 4-ketoreductase (dTDP-D-olivose producing)
   NADPH + H+ + dTDP-4-dehydro-2,6-dideoxy-alpha-D-threo-hexopyranose -> NADP+ + dTDP-alpha-D-olivose  (cytoplasm)
   Genes: SCO0392
   Evidence: PMID 21960454
Subsystem: dTDP-D-olivose, dTDP-D-oliose and dTDP-D-mycarose biosynthesis

1. 3-(3-hydroxyphenyl)propanoate hydroxylase, EC 1.14.13.127
   H+ + O2 + NADH + 3-(3-hydroxyphenyl)propanoate -> H2O + NAD+ + 3-(2,3-dihydroxyphenyl)propanoate  (cytoplasm)
   Genes: SCO5773
2. 3-phenylpropionate dioxygenase, EC 1.14.12.19
   H+ + O2 + NADH + 3-phenylpropanoate -> NAD+ + 3-(5,6-dihydroxycyclohexa-1,3-dien-1-yl)propanoate  (cytoplasm)
   Genes: SCO1923 or SCO2106 or SCO2469 or SCO6039 or SCO7117
Subsystem: 3-phenylpropanoate and 3-(3-hydroxyphenyl)propanoate degradation to 2-oxopent-4-enoate

1. (-)-dehydrodiconiferyl aldehyde dehydrogenase
   H2O + NAD+ + (-)-dehydrodiconiferyl aldehyde -> 2 H+ + NADH + (-)-dehydrodiconiferyl acid  (cytoplasm)
   Genes: SCO6441
   Evidence: PMID 24916011
Subsystem: (-)-dehydrodiconiferyl alcohol degradation

1. 2-aminobenzoate-CoA ligase;anthranilate-CoA ligase;anthranilate-coenzyme A ligase, EC 6.2.1.32
   CoA + ATP + Anthranilate -> AMP + Diphosphate + anthraniloyl-CoA  (cytoplasm)
   Genes: SCO5983
Subsystem: 4-hydroxy-2(1H)-quinolone biosynthesis;2-heptyl-3-hydroxy-4(1H)-quinolone biosynthesis;aurachin A, B, C and D biosynthesis;aurachin RE biosynthesis;anthranilate degradation II (aerobic);anthranilate degradation III (anaerobic)

1. cytidine 5'-monophosphate N-acetylneuraminate synthetase, EC 2.7.7.43
   CTP + N-acetyl-beta-neuraminate -> Diphosphate + CMP-N-acetyl-beta-neuraminate  (cytoplasm)
   Genes: SCO4880
Subsystem: CMP-N-acetylneuraminate biosynthesis I (eukaryotes);CMP-N-acetylneuraminate biosynthesis II (bacteria)

1. uroporphyrin-III (C2)-methyltransferase;uroporphyrinogen-III (C2)-methyltransferase;uroporphyrinogen-III C-methyltransferase;S-adenosyl-L-methionine:uroporphyrinogen-III C-methyltransferase
   S-Adenosyl-L-methionine + Uroporphyrinogen III -> H+ + S-Adenosyl-L-homocysteine + precorrin-1  (cytoplasm)
   Genes: SCO3317 or SCO1553
2. S-adenosyl-L-methionine:precorrin-1 C-methyltransferase;uroporphyrinogen-III (C7)-methyltransferase;uroporphyrin-III (C7)-methyltransferase
   S-Adenosyl-L-methionine + precorrin-1 -> S-Adenosyl-L-homocysteine + dihydrosirohydrochlorin  (cytoplasm)
   Genes: SCO3317 or SCO1553
Subsystem: factor 430 biosynthesis;cob(II)yrinate a,c-diamide biosynthesis II (late cobalt incorporation);cob(II)yrinate a,c-diamide biosynthesis I (early cobalt insertion);siroheme biosynthesis

1. 4,5-DOPA dioxygenase extradiol;4,5-DOPA-dioxygenase, EC 1.13.11.29
   O2 + L-dopa -> H+ + 4,5-seco-dopa  (cytoplasm)
   Genes: SCO3204
2. R08837
   4,5-seco-dopa -> H+ + H2O + betalamate  (cytoplasm)
   Genes: none (spontaneous)
Subsystem: betalamic acid biosynthesis

1. (+)-(alphaS,betaS)-guaiacylglycerol-beta-guaiacyl ether dehydrogenase
   NAD+ + (+)-(alphaS,betaS)-guaiacylglycerol-beta-guaiacyl ether -> H+ + NADH + (+)-(betaS)-MPHPV  (cytoplasm)
   Genes: SCO3954
   Evidence: PMID 19542348
2. (-)-(alphaS,betaR)-guaiacylglycerol-beta-guaiacyl ether dehydrogenase
   NAD+ + (-)-(alphaS,betaR)-guaiacylglycerol-beta-guaiacyl ether -> H+ + NADH + (-)-(betaR)-MPHPV  (cytoplasm)
   Genes: SCO3954
   Evidence: PMID 19542348
Subsystem: guaiacylglycerol-beta-guaiacyl ether degradation

1. anspartyl-tRNA(Asn) amidotransferase;glutamyl-tRNAGln amidotransferase, EC 6.3.5.6
   H2O + ATP + L-Glutamine + L-aspartyl-tRNAAsn -> H+ + L-Glutamate + ADP + Phosphate + Charged-ASN-tRNAs  (cytoplasm)
   Genes: SCO6344 or SCO5499 or SCO5501 or SCO2825
Subsystem: L-asparagine biosynthesis III (tRNA-dependent)

1. tert-butyl formate deformylase
   H2O + tert-butyl formate -> H+ + Formate + tert-butyl alcohol  (cytoplasm)
   Genes: SCO7131
   Evidence: PMID 23116604
2. methyl tert-butyl ether monooxygenase
   H+ + O2 + NADH + methyl tert-butyl ether -> H2O + NAD+ + tert-butoxymethanol  (cytoplasm)
   Genes: SCO2106
   Evidence: PMID 23116604
Subsystem: methyl tert-butyl ether degradation

1. trans-caffeate:CoA ligase;caffeate coenzyme A ligase;caffeate-CoA ligase;trans-caffeate coenzyme A ligase;caffeoyl-CoA synthetase;trans-caffeate--CoA ligase, EC 6.2.1.12
   CoA + ATP + trans-caffeate -> AMP + Diphosphate + trans-caffeoyl-CoA  (cytoplasm)
   Genes: SCO4383
Subsystem: coumarins biosynthesis (engineered);suberin monomers biosynthesis;caffeoylglucarate biosynthesis

1. formiminoglutamate deiminase, EC 3.5.3.13
   H2O + N-Formimidoyl-L-glutamate -> Ammonium + N-formyl-L-glutamate  (cytoplasm)
   Genes: SCO3071
Subsystem: L-histidine degradation II

1. 5-methylthioadenosine deaminase;S-methyl-5'-thioadenosine deaminase, EC 3.5.4.31
   H+ + H2O + 5-Methylthioadenosine -> Ammonium + S-methyl-5'-thioinosine  (cytoplasm)
   Genes: SCO1984
Subsystem: S-methyl-5'-thioadenosine degradation III

1. formate hydrogenlyase complex
   H+ + Formate -> CO2 + H2  (cytoplasm)
   Genes: SCO6820
Subsystem: mixed acid fermentation

1. 2-oxoglutaramate amidase;2-ketoglutaramate amidase;2-oxoglutaramate omega-amidase, EC 3.5.1.111
   H2O + 2-oxoglutaramate -> Ammonium + 2-Oxoglutarate  (cytoplasm)
   Genes: SCO3807
   Evidence: PMID 21288482
Subsystem: nicotine degradation I (pyridine pathway);S-methyl-5-thio-alpha-D-ribose 1-phosphate degradation

1. geranyl diphosphate 2-C-methyltransferase, EC 2.1.1.255
   S-Adenosyl-L-methionine + Geranyl diphosphate -> H+ + S-Adenosyl-L-homocysteine + (E)-2-methylgeranyl diphosphate  (cytoplasm)
   Genes: SCO7701
2. 2-methylisoborneol synthase, EC 4.2.3.118
   H2O + (E)-2-methylgeranyl diphosphate -> Diphosphate + 2-methylisoborneol  (cytoplasm)
   Genes: SCO7700
Subsystem: 2-methylisoborneol biosynthesis

1. 4-methylbenzyl alcohol dehydrogenase, EC 1.1.1.90
   NAD+ + 4-methylbenzyl alcohol -> H+ + NADH + 4-methylbenzaldehyde  (cytoplasm)
   Genes: SCO6442
2. 4-tolualdehyde dehydrogenase, EC 1.2.1.28
   H2O + NAD+ + 4-methylbenzaldehyde -> 2 H+ + NADH + 4-toluenecarboxylate  (cytoplasm)
   Genes: SCO7436
Subsystem: p-xylene degradation to p-toluate

1. cysteine desulfurase;L-cysteine:[protein cysteine] sulfurtransferase, EC 2.8.1.7
   L-Cysteine + -Cys- -> L-Alanine + C15812  (cytoplasm)
   Genes: SCO2157
Subsystem: molybdenum cofactor biosynthesis;thiazole biosynthesis I (facultative anaerobic bacteria);thiazole biosynthesis II (aerobic bacteria);L-alanine biosynthesis III

1. 2-amino-3-carboxymuconate 6-semialdehyde decarboxylase;2-amino-3-carboxymuconate-6-semialdehyde decarboxylase;2-amino 3-carboxymuconate 6-semialdehyde decarboxylase;aminocarboxymuconate-semialdehyde decarboxylase, EC 4.1.1.45
   H+ + aminocarboxymuconate semialdehyde -> CO2 + (2Z,4E)-2-amino-6-oxohexa-2,4-dienoate  (cytoplasm)
   Genes: SCO6305
Subsystem: 2-amino-3-carboxymuconate semialdehyde degradation to 2-oxopentenoate;2-amino-3-carboxymuconate semialdehyde degradation to glutaryl-CoA;2-nitrobenzoate degradation I

1. pyridoxal reductase;pyridoxine 4-dehydrogenase/pyridoxal reductase, EC 1.1.1.65
   NADP+ + Pyridoxine <-> NADPH + H+ + Pyridoxal  (cytoplasm)
   Genes: SCO7264 or SCO0299 or SCO0429 or SCO3730 or SCO7654
Subsystem: 4-amino-2-methyl-5-diphosphomethylpyrimidine biosynthesis (yeast);pyridoxal 5'-phosphate salvage II (plants)

1. cumic aldehyde dehydrogenase, EC 1.2.1.29
   H2O + NAD+ + p-cumic aldehyde -> 2 H+ + NADH + p-cumate  (cytoplasm)
   Genes: SCO1612 or SCO1706 or SCO7139
Subsystem: p-cymene degradation to p-cumate

1. 2,5-dichloro-2,5-cyclohexadiene-1,4-diol dehydrogenase
   NAD+ + 2,5-dichloro-2,5-cyclohexadiene-1,4-diol <-> H+ + NADH + 2,5-dichloro-p-quinol  (cytoplasm)
   Genes: SCO4169
Subsystem: gamma-hexachlorocyclohexane degradation

1. dihydrothymine hydrolase;dihydrothymine amidohydrolase;dihydrothyminidase, EC 3.5.2.2
   H2O + 5,6-dihydrothymine <-> H+ + (R)-3-ureido-isobutanoate  (cytoplasm)
   Genes: SCO6415
2. 3-amino-isobutyrate synthase;beta-ureidopropionase;3-ureido-isobutyrate amidohydrolase, EC 3.5.1.6
   2 H+ + H2O + (R)-3-ureido-isobutanoate -> CO2 + Ammonium + (R)-3-amino-2-methylpropanoate  (cytoplasm)
   Genes: SCO6414 or SCO6411
Subsystem: thymine degradation

1. carbonate dehydratase;beta-carbonic anhydrase, EC 4.2.1.1
   H+ + Bicarbonate <-> H2O + CO2  (cytoplasm)
   Genes: SCO3562 or SCO6055
   Evidence: PMID 2433278
Subsystem: glyoxylate assimilation;3-hydroxypropanoate cycle;3-hydroxypropanoate/4-hydroxybutanate cycle;gluconeogenesis II (Methanobacterium thermoautotrophicum);C4 photosynthetic carbon assimilation cycle, PEPCK type;C4 photosynthetic carbon assimilation cycle, NAD-ME type;C4 photosynthetic carbon assimilation cycle, NADP-ME type;cyanate degradation;CO2 fixation into oxaloacetate (anaplerotic)

1. RXN-6581
   Formaldehyde + mycothiol -> S-hydroxymethylmycothiol  (cytoplasm)
   Genes: none (spontaneous)
   Evidence: PMID 12809551
2. mycothiol-dependent formaldehyde dehydrogenase, EC 1.1.1.306
   NAD+ + S-hydroxymethylmycothiol -> H+ + NADH + S-formylmycothiol  (cytoplasm)
   Genes: SCO1705 or SCO0741
Subsystem: formaldehyde oxidation III (mycothiol-dependent)

1. O-[5-(oxidonitroso)-4-oxocyclohex-2-en-1-ylidenenitroso]oxidanidolate reductase
   2 H+ + O-[5-(oxidonitroso)-4-oxocyclohex-2-en-1-ylidenenitroso]oxidanidolate + Reduced-Factor-F420 -> 2,4-dinitrocyclohexan-1-one + Oxidized-Factor-F420  (cytoplasm)
   Genes: SCO1453
   Evidence: PMID 10103224
2. O-[3-nitro-5-(oxidonitroso)-4-oxocyclohex-2-en-1-ylidenenitroso]oxidanidolate reductase
   O-[3-nitro-5-(oxidonitroso)-4-oxocyclohex-2-en-1-ylidenenitroso]oxidanidolate + Reduced-Factor-F420 -> O-[5-(hydroxynitroso)-3-(oxidonitroso)-2-oxocyclohexylidenenitroso]oxidanidolate + Oxidized-Factor-F420  (cytoplasm)
   Genes: SCO1453
Subsystem: 2,4,6-trinitrophenol and 2,4-dinitrophenol degradation

1. D-ribulose-phosphate aldolase
   D-ribulose 1-phosphate <-> Dihydroxyacetone phosphate + Glycolaldehyde  (cytoplasm)
   Genes: SCO1844
Subsystem: D-arabinose degradation I

1. cis-4-hydroxy-D-proline dehydrogenase;D-hydroxyproline dehydrogenase
   O2 + cis-4-hydroxy-D-proline + A(H2) -> H+ + 2 H2O + an oxidized electron carrier + 1-pyrroline-4-hydroxy-2-carboxylate  (cytoplasm)
   Genes: SCO6289
2. Delta1-pyrroline-4-hydroxy-2-carboxylate deaminase, EC 3.5.4.22
   H+ + H2O + 1-pyrroline-4-hydroxy-2-carboxylate -> Ammonium + 2,5-Dioxopentanoate  (cytoplasm)
   Genes: SCO6292
Subsystem: trans-4-hydroxy-L-proline degradation II

1. D-xylonate dehydratase, EC 4.2.1.82
   D-xylonate -> H2O + 2-dehydro-3-deoxy-D-arabinonate  (cytoplasm)
   Genes: SCO2401
Subsystem: xylose degradation IV;ethylene glycol biosynthesis (engineered);xylose degradation III

1. chorismate dehydratase, EC 4.2.1.151
   chorismate -> H2O + 3-[(1-carboxyvinyl)oxy]benzoate  (cytoplasm)
   Genes: SCO4506
   Evidence: PMID 21489995
2. aminodeoxyfutalosine synthase, EC 2.5.1.120
   H2O + S-Adenosyl-L-methionine + 3-[(1-carboxyvinyl)oxy]benzoate -> H+ + Bicarbonate + L-Methionine + 6-amino-6-deoxyfutalosine  (cytoplasm)
   Genes: SCO4494
   Evidence: PMID 21489995
Subsystem: 1,4-dihydroxy-6-naphthoate biosynthesis II;1,4-dihydroxy-6-naphthoate biosynthesis I

1. phytoene synthase
   prephytoene diphosphate -> Diphosphate + 15-cis-phytoene  (cytoplasm)
   Genes: SCO6760 or SCO0187
Subsystem: neurosporene biosynthesis;trans-lycopene biosynthesis I (bacteria);trans-lycopene biosynthesis II (plants)

1. (25S)-3-oxocholest-4-en-26-oyl-CoA racemase, EC 5.1.99.4
   (25S)-3-oxocholest-4-en-26-oyl-CoA <-> (25R)-3-oxocholest-4-en-26-oyl-CoA  (cytoplasm)
   Genes: SCO6785 or SCO6730
Subsystem: cholesterol degradation to androstenedione II (cholesterol dehydrogenase)

1. S-1-(4-hydroxyphenyl)-ethanol dehydrogenase;cyclohexanol dehydrogenase
   NAD+ + S-1-(4-hydroxyphenyl)-ethanol -> H+ + NADH + 4-hydroxyacetophenone  (cytoplasm)
   Genes: SCO2490
Subsystem: bisphenol A degradation;4-ethylphenol degradation (anaerobic)

1. 2-chloroacrylate reductase, EC 1.3.1.103
   NADPH + H+ + 2-chloroacrylate -> NADP+ + (S)-2-chloropropanoate  (cytoplasm)
   Genes: SCO3823 or SCO1199 or SCO4266 or SCO0780 or SCO5073
Subsystem: 2-chloroacrylate degradation I

1. hydroxypyruvate reductase;hydroxypyruvate reductase Me, EC 1.1.1.81
   (R)-Glycerate + NAD(P)+ <-> H+ + Hydroxypyruvate + NADH-P-OR-NOP  (cytoplasm)
   Genes: SCO2696
2. formaldehyde thf binding
   Formaldehyde + 5,6,7,8-Tetrahydrofolate -> H2O + 5,10-Methylenetetrahydrofolate  (cytoplasm)
   Genes: none (spontaneous)
   Evidence: PMID 5954363
Subsystem: formaldehyde assimilation I (serine pathway)

1. dolichyl-phosphate mannose synthase;dolichol phosphate mannose synthase, EC 2.4.1.83
   GDP-D-mannose + C80 dolichol phosphate -> GDP + CPD-171  (cytoplasm)
   Genes: SCO1423
Subsystem: protein N-glycosylation (eukaryotic, high mannose)

1. carbamate phosphorylase
   ATP + carbamate -> ADP + Carbamoyl phosphate  (cytoplasm)
   Genes: SCO6898
2. guadinomine carbamoyltransferase
   Carbamoyl phosphate + (2S,3S,7R)-2-amino-3-amino-7-hydroxy-8-(2-iminoimidazolidin-4-yl)octanoate -> Phosphate + (2S,3S,7R)-2,3-diamino-8-(1-carbamoyl-2-iminoimidazolidin-4-yl)-7-hydroxyoctanoate  (cytoplasm)
   Genes: SCO6180
Subsystem: guadinomine B biosynthesis

1. gamma-glutamylputrescine oxidase
   H2O + O2 + gamma-glutamyl-L-putrescine -> Ammonium + Hydrogen peroxide + 4-(gamma-L-glutamylamino)butanal  (cytoplasm)
   Genes: SCO5671
2. gamma-glutamyl-gamma-aminobutyraldehyde dehydrogenase
   H2O + NAD+ + 4-(gamma-L-glutamylamino)butanal -> 2 H+ + NADH + 4-(gamma-L-glutamylamino)butanoate  (cytoplasm)
   Genes: SCO1612 or SCO1706 or SCO4913 or SCO5666 or SCO6793 or SCO7139
Subsystem: putrescine degradation II

1. 2-amninobenzoyl-CoA monooxygenase/reductase, EC 1.14.13.40
   2 H+ + O2 + anthraniloyl-CoA + 2 NADH-P-OR-NOP -> H2O + 2-amino-5-oxocyclohex-1-enecarboxyl-CoA + 2 NAD(P)+  (cytoplasm)
   Genes: SCO7285 or SCO1109 or SCO5980
Subsystem: anthranilate degradation II (aerobic)

1. trimethylamine monooxygenase, EC 1.14.13.148
   NADPH + O2 + trimethylamine -> NADP+ + H2O + trimethylamine N-oxide  (cytoplasm)
   Genes: SCO0122 or SCO7468
Subsystem: trimethylamine degradation

1. dTDP-3,4-diketo-2,6-dideoxy-D-glucose 3-ketoreductase;dTDP-2,6-dideoxy-D-glycero-hex-2-enos-4-ulose 3-ketoreductase;dTDP-3,4-didehydro-2,6-dideoxy-alpha-D-glucose reductase, EC 1.1.1.384
   NADPH + H+ + dTDP-3,4-didehydro-2,6-dideoxy-alpha-D-glucose -> NADP+ + dTDP-4-dehydro-2,6-dideoxy-alpha-D-threo-hexopyranose  (cytoplasm)
   Genes: SCO2285
   Evidence: PMID 11932454
Subsystem: dTDP-beta-L-digitoxose biosynthesis;dTDP-D-forosamine biosynthesis;dTDP-D-olivose, dTDP-D-oliose and dTDP-D-mycarose biosynthesis;dTDP-L-olivose biosynthesis

1. (2S)-methylsuccinyl-CoA dehydrogenase, EC 1.3.8.12
   H+ + (2S)-methylsuccinyl-CoA + ETF-Oxidized -> 2-methylfumaryl-CoA + ETF-Reduced  (cytoplasm)
   Genes: SCO6469
Subsystem: ethylmalonyl-CoA pathway

1. cystathionine beta-lyase;L-cystathione beta-lyase;cystathionine-beta-lyase
   L-Cystathionine -> H+ + L-Homocysteine + 2-aminoprop-2-enoate  (cytoplasm)
   Genes: SCO0435
Subsystem: homocysteine and cysteine interconversion;L-methionine biosynthesis II;L-methionine biosynthesis I

1. 3-oxochol-4-en-24-oyl-CoA dehydrogenase
   an oxidized electron carrier + 3-oxochol-4-en-24-oyl-CoA -> 3-oxochol-4,22-dien-24-oyl-CoA + A(H2)  (cytoplasm)
   Genes: SCO1198
   Evidence: PMID 19843168
Subsystem: cholesterol degradation to androstenedione II (cholesterol dehydrogenase);cholesterol degradation to androstenedione I (cholesterol oxidase);sitosterol degradation to androstenedione

1. undecaprenyl phosphate-N-acetyl-alpha-D-glucosamine transferase
   Undecaprenyl phosphate + UDP-N-acetyl-D-glucosamine -> UDP + N-acetyl-alpha-D-glucosaminyl-phospho-ditrans,octacis-undecaprenol  (cytoplasm)
   Genes: SCO6374 or SCO4658 or SCO4875
Subsystem: type I lipoteichoic acid biosynthesis (S. aureus)

1. S-adenosyl-L-methionine:arsenite As-methyltransferase, EC 2.1.1.137
   S-Adenosyl-L-methionine + arsenite -> H+ + S-Adenosyl-L-homocysteine + methylarsonate  (cytoplasm)
   Genes: SCO3452
2. S-adenosyl-L-methionine:methylarsonite As-methyltransferase, EC 2.1.1.137
   S-Adenosyl-L-methionine + methylarsonite -> 2 H+ + S-Adenosyl-L-homocysteine + cacodylate  (cytoplasm)
   Genes: SCO3452
Subsystem: arsenate detoxification I (glutaredoxin)

1. thiosulfate sulfurtransferase;thiosulfate-sulfurtransferase;thiosulfite-cleaving enzyme, EC 2.8.1.1
   hydrogen cyanide + thiosulfate -> 2 H+ + Sulfite + thiocyanate  (cytoplasm)
   Genes: SCO5854 or SCO4164
Subsystem: thiosulfate disproportionation IV (rhodanese)

1. p-hydroxybenzoylformate carboxy-lyase;benzoylformate decarboxylase, EC 4.1.1.7
   H+ + 4-Hydroxyphenylglyoxylate -> CO2 + 4-hydroxybenzaldehyde  (cytoplasm)
   Genes: SCO7437
Subsystem: 4-hydroxymandelate degradation

1. heptose 7-phosphate kinase, EC 2.7.1.167
   ATP + D-glycero-D-manno-heptose 7-phosphate -> H+ + ADP + D-glycero-beta-D-manno-heptose 1,7-bisphosphate  (cytoplasm)
   Genes: SCO6187
2. heptose 1-phosphate adenyltransferase, EC 2.7.7.70
   H+ + ATP + D-glycero-beta-D-manno-heptose 1-phosphate -> Diphosphate + ADP-D-glycero-beta-D-manno-heptose  (cytoplasm)
   Genes: SCO6187
Subsystem: ADP-L-glycero-beta-D-manno-heptose biosynthesis

1. dTDP-(2R,6S)-6-hydroxy-2-methyl-3-oxo-3,6-dihydro-2H-pyran-4-olate 3-ketoreductase (dTDP-4-dehydro-2,6-dideoxy-alpha-D-allose-forming)
   2 H+ + dTDP-2,6-dideoxy-D-glycero-hex-2-enos-4-ulose + NADH-P-OR-NOP -> dTDP-4-dehydro-2,6-dideoxy-alpha-D-allose + NAD(P)+  (cytoplasm)
   Genes: SCO4339 or SCO4352
   Evidence: PMID 18345667
Subsystem: dTDP-L-mycarose biosynthesis

1. cadaverine hydroxylase
   O2 + 1,5-Diaminopentane + A(H2) -> H+ + H2O + an oxidized electron carrier + N-hydroxycadaverine  (cytoplasm)
   Genes: SCO2016 or SCO2783
   Evidence: PMID 15600304
2. hydroxycadaverine acyl transferase;hydroxycadaverine succinyl-transferase
   Succinyl-CoA + N-hydroxycadaverine -> CoA + N-hydroxy-N-succinylcadaverine  (cytoplasm)
   Genes: SCO2784
   Evidence: PMID 15600304
Subsystem: bisucaberin biosynthesis;desferrioxamine E biosynthesis;desferrioxamine B biosynthesis

1. GDP-6-deoxy-4-keto-D-lyxo-heptose 4-reductase
   H+ + GDP-6-deoxy-4-keto-D-lyxo-heptose + NADH-P-OR-NOP -> GDP-6-deoxy-D-manno-heptose + NAD(P)+  (cytoplasm)
   Genes: SCO0395
   Evidence: PMID 23689373, 22787156, 21711244
Subsystem: GDP-6-deoxy-D-manno-heptose biosynthesis;GDP-6-deoxy-D-altro-heptose biosynthesis

1. 3-chlorobenzyl alcohol dehydrogenase, EC 1.1.1.90
   NAD+ + 3-chlorobenzyl alcohol -> H+ + NADH + 3-chlorobenzaldehyde  (cytoplasm)
   Genes: SCO6442
   Evidence: PMID 1526468
2. 3-chlorobenzaldehyde dehydrogenase, EC 1.2.1.28
   H2O + NAD+ + 3-chlorobenzaldehyde -> 2 H+ + NADH + 3-chlorobenzoate  (cytoplasm)
   Genes: SCO7436
Subsystem: 3-chlorotoluene degradation II

1. L-lyxonate dehydratase
   L-lyxonate -> H2O + 2-dehydro-3-deoxy-L-arabinonate  (cytoplasm)
   Genes: SCO7415
   Evidence: PMID 24831290
Subsystem: L-lyxonate degradation

1. trans-3-hydroxy-L-proline dehydratase, EC 4.2.1.77
   trans-3-hydroxy-L-proline -> H+ + H2O + 1-pyrroline-2-carboxylate  (cytoplasm)
   Genes: SCO6293
Subsystem: trans-3-hydroxy-L-proline degradation

1. pretetramide C-6-methyltransferase
   S-Adenosyl-L-methionine + pretetramide -> H+ + S-Adenosyl-L-homocysteine + 6-methylpretetramide  (cytoplasm)
   Genes: SCO7452
Subsystem: 6-methylpretetramide biosynthesis

1. benzyl alcohol dehydrogenase, EC 1.1.1.90
   NAD+ + benzyl alcohol <-> H+ + NADH + benzaldehyde  (cytoplasm)
   Genes: SCO6442
Subsystem: salicin biosynthesis;salicortin biosynthesis;toluene degradation to benzoate

1. 1-deoxy-11-oxopentalenate oxygenase, EC 1.14.13.170
   NADPH + H+ + O2 + 1-deoxy-11-oxopentalenate -> NADP+ + H2O + pentalenolactone D  (cytoplasm)
   Genes: SCO0300
2. pentalenolactone synthase, EC 1.14.19.8
   2 H+ + O2 + pentalenolactone F + 2 Reduced-ferredoxins -> 2 H2O + pentalenolactone + 2 Oxidized-ferredoxins  (cytoplasm)
   Genes: SCO3099 or SCO3636 or SCO3770
   Evidence: PMID 21284395
Subsystem: pentalenolactone biosynthesis

1. carboxyspermidine dehydrogenase, EC 1.5.1.43
   NADPH + H+ + Putrescine + L-Aspartate 4-semialdehyde -> NADP+ + H2O + carboxyspermidine  (cytoplasm)
   Genes: SCO7644
Subsystem: spermidine biosynthesis II

1. mycothiol-arsenate ligase, EC 2.8.4.2
   arsenate + mycothiol -> H2O + mycothiol-arsenate conjugate  (cytoplasm)
   Genes: SCO3698 or SCO6837
Subsystem: arsenate detoxification III (mycothiol)

1. L-galactose dehydrogenase
   NADP+ + L-Galactose -> NADPH + H+ + L-galactono-1,5-lactone  (cytoplasm)
   Genes: SCO7162
   Evidence: PMID 24963813
Subsystem: L-galactose degradation

1. L-2,4-diaminobutyrate decarboxylase, EC 4.1.1.86
   H+ + L-2,4-Diaminobutanoate -> CO2 + propane-1,3-diamine  (cytoplasm)
   Genes: SCO2017
Subsystem: norspermidine biosynthesis;rhizobactin 1021 biosynthesis

1. methylglutaconyl-CoA hydratase;3-methylglutaconyl-CoA hydratase;methylglutaconyl-CoA hydratase, mitochondrial, EC 4.2.1.18
   Hydroxymethylglutaryl-CoA <-> H2O + 3-Methylglutaconyl-CoA  (cytoplasm)
   Genes: SCO4930
Subsystem: ferrichrome A biosynthesis;L-leucine degradation I

1. p-hydroxybenzoate hydroxylase;4-hydroxybenzoate hydroxylase, EC 1.14.13.2
   NADPH + H+ + O2 + 4-Hydroxybenzoate -> NADP+ + H2O + 3,4-Dihydroxybenzoate  (cytoplasm)
   Genes: SCO3084 or SCO1308
Subsystem: bisphenol A degradation;4-methylphenol degradation to protocatechuate;4-chlorobenzoate degradation;4-hydroxymandelate degradation

1. 3-mercaptopyruvate sulfurtransferase;3-mercaptopyruvate:cyanide sulfurtransferase, EC 2.8.1.2
   3-mercaptopyruvate + hydrogen cyanide -> H+ + Pyruvate + thiocyanate  (cytoplasm)
   Genes: SCO5854 or SCO4164
Subsystem: L-cysteine degradation III

1. L-histidine Nalpha-methyltransferase, EC 2.1.1.44
   3 S-Adenosyl-L-methionine + L-Histidine -> 3 H+ + 3 S-Adenosyl-L-homocysteine + hercynine  (cytoplasm)
   Genes: SCO0913
   Evidence: PMID 20420449
Subsystem: ergothioneine biosynthesis II (fungi);ergothioneine biosynthesis I (bacteria)

1. gallate:oxygen 3,4-oxidoreductase
   O2 + gallate -> H+ + H2O + 2-pyrone-4,6-dicarboxylate  (cytoplasm)
   Genes: SCO6700
   Evidence: PMID 7142106
Subsystem: gallate degradation II

1. 4-nitrophenol 2-monooxygenase, EC 1.14.13.29
   2 H+ + O2 + NADH + 4-nitrophenol -> H2O + NAD+ + 4-nitrocatechol  (cytoplasm)
   Genes: SCO4280
Subsystem: 4-nitrophenol degradation II

1. uridine phosphorylase, EC 2.4.2.2, 2.4.2.3
   Phosphate + Uridine <-> alpha-D-Ribose 1-phosphate + Uracil  (cytoplasm)
   Genes: SCO4890
Subsystem: nucleoside and nucleotide degradation (archaea);pyrimidine ribonucleosides degradation

1. UDP-4-amino-4-deoxy-L-arabinose formyltransferase, EC 2.1.2.13
   10-Formyltetrahydrofolate + UDP-4-amino-4-deoxy-beta-L-arabinopyranose -> H+ + 5,6,7,8-Tetrahydrofolate + UDP-4-deoxy-4-formamido-beta-L-arabinopyranose  (cytoplasm)
   Genes: SCO0499
2. UDP-glucuronate dehydrogenase, EC 1.1.1.305
   NAD+ + UDP-D-glucuronate -> NADH + CO2 + UDP-beta-L-threo-pentapyranos-4-ulose  (cytoplasm)
   Genes: SCO0499
Subsystem: polymyxin resistance

1. malyl-CoA lyase;malyl coenzyme A lyase;(S)-malyl-CoA lyase;L-malyl CoA lyase, EC 4.1.3.24
   (S)-malyl-CoA <-> Acetyl-CoA + Glyoxylate  (cytoplasm)
   Genes: SCO6471
Subsystem: 3-hydroxypropanoate cycle;ethylmalonyl-CoA pathway;formaldehyde assimilation I (serine pathway)